658085.0 (lanl/friendlyNets): Exchange and demand reactions
Organism: Lachnospiraceae bacterium 5_1_57FAA
116 reactions.

Boundary reactions, extracellular space, both ways: H+; Fumarate; Ornithine; Galactose; Succinate; L-methionine R-oxide; Pb; L-alanylglycine; ala-L-Thr-L; ala-L-glu-L; Salicin; L-Proline; Na+; Cd2+; GLUM; D-Fructose; L-Glutamate; Ca2+; Cu2+; D-Mannitol; L-Leucine; chromate; Cys-Gly; Ni2+; hexanesulfonate; Maltose; K+; Nicotinamide ribonucleotide; Gly-Met; Phosphate; L-Methionine; L-Histidine; ala-L-asp-L; Sucrose; L-Isoleucine; ethanesulfonate; Dulcose; Taurine; 2-keto-3-deoxygluconate; Gly-Phe; Spermidine; Carnitine; Xylose; D-Methionine; L-Aspartate; N-Acetyl-D-glucosamine; Gly-Cys; L-Lysine; Ursin; Putrescine; Gly-Gln; Allantoin; Riboflavin; L-Arabinose; Sorbitol; Cytosine; Glycine; D-Mannose; Thiamin; Fe2+; Thyminose; L-Lactate; Isethionate; butanesulfonate; BET; Gly-Tyr; Co2+; L-Methionine S-oxide; Hg2+; Ala-Leu; L-Cysteate; gly-asp-L; D-Glucose; MOPS; TRHL; D-Ribose; Sulfoacetate; gly-pro-L; Gly-Leu; BIOT; Choline; gly-glu-L; L-Valine; methanesulfonate; Ala-Gln; Uracil; L-Glutamine; met-L-ala-L; gly-asn-L; Ala-His; CELB; tungstate; Ala-Ala; Cl-; H2O; Mg; fe3; O2; CO2.

Boundary reactions, cytosol, leaves the system: Biomass; glycogen(n-1); S-Adenosyl-4-methylthio-2-oxobutanoate.

Boundary reactions, extracellular space, enters the system: Mn2+; Deoxyadenosine; Folate; L-Tryptophan; Adenosine; GSH; Zn2+; CoA; GTP; 8-Amino-7-oxononanoate; Heme; Deoxyguanosine; 1,2-Diacyl-sn-glycerol dioctadecanoyl.

Boundary reactions, extracellular space, leaves the system: 7-8-Diaminononanoate.